Vitamin B2 metabolism in Salmonella enterica subsp houtenae serovar 16 z4 z32 str RKS3027
Subsystem of AGORA2 Salmonella enterica subsp houtenae serovar 16 z4 z32 str RKS3027, a genome-scale metabolic model of Salmonella enterica subsp houtenae serovar 16 z4 z32 str RKS3027, version 2.01. It holds 12 reactions and 13 genes.

- D-ribulose 5-phosphate(2-) => 3,4-dihydroxy-2-butanone 4-phosphate + Formate + proton in the cytosol. 3,4-Dihydroxy-2-butanone-4-phosphate synthase (EC 4.1.99.12), encoded by D088_RS1000000979705 and D088_RS1000000985660.
- 4-(1-D-Ribitylamino)-5-aminouracil + 3,4-dihydroxy-2-butanone 4-phosphate => 6,7-Dimethyl-8-(1-D-ribityl)lumazine + 2 Water + hydrogenphosphate in the cytosol. riboflavin synthase (EC 2.5.1.9), encoded by D088_RS1000000974045.
- 2 6,7-Dimethyl-8-(1-D-ribityl)lumazine => 4-(1-D-Ribitylamino)-5-aminouracil + Riboflavin in the cytosol. riboflavin synthase (EC 2.5.1.9), encoded by D088_RS1000000977940.
- ATP + Riboflavin => ADP + FMN + proton in the cytosol. Riboflavin Kinase (EC 2.7.1.26), encoded by D088_RS1000000972565 and D088_RS1000000972565.
- ATP + FMN + proton => Flavin adenine dinucleotide oxidized + Diphosphate in the cytosol. FMN Adenylyltransferase (EC 2.7.7.2), encoded by D088_RS1000000972565 and D088_RS1000000972565.
- 4 Fe2+ + 4 proton + O2 => 4 Fe3+ + 2 Water in the cytosol. Ferroxidase (EC 1.16.3.1), encoded by D088_RS1000000975590.
- GTP + 3 Water => 2,5-Diamino-6-hydroxy-4-(5-phosphoribosylamino)-pyrimidine + Formate + 2 proton + Diphosphate in the cytosol. GTP cyclohydrolase II (EC 3.5.4.25), encoded by D088_RS1000000979705.
- 2,5-Diamino-6-hydroxy-4-(5-phosphoribosylamino)-pyrimidine + Water + proton => 5-Amino-6-(5-phosphoribosylamino)uracil + Ammonium in the cytosol. diaminohydroxyphosphoribosylaminopyrimidine deaminase (EC 3.5.4.26), encoded by D088_RS1000000974050 and D088_RS1000000974050.
- 5-Amino-6-(5-phosphoribosylamino)uracil + proton + Nicotinamide adenine dinucleotide phosphate - reduced => 5-Amino-6-(5-phosphoribitylamino)uracil + Nicotinamide adenine dinucleotide phosphate in the cytosol. 5-amino-6-(5-phosphoribosylamino)uracil reductase (EC 1.1.1.193), encoded by D088_RS1000000974050.
- 5-Amino-6-(5-phosphoribitylamino)uracil + Water => 4-(1-D-Ribitylamino)-5-aminouracil + hydrogenphosphate in the cytosol. pyrimidine phosphatase (EC 3.1.3.-), no gene assigned.
- ATP + GTP => AMP + Guanosine 3-diphosphate 5-triphosphate + proton in the cytosol. GTP diphosphokinase (EC 2.7.6.5), encoded by D088_RS1000000984580 or D088_RS1000000987575.
- Water + NMN => hydrogenphosphate + N-Ribosylnicotinamide in the cytosol. 5-Nucleotidase (dTMP) (EC 3.1.3.35, 3.1.3.5, 3.1.3.89), encoded by (D088_RS1000000974340 or D088_RS1000000989570 or D088_RS1000000972525) or D088_RS1000000990050.

Genes: D088_RS1000000974050, D088_RS1000000979705, D088_RS1000000985660, D088_RS1000000975590, D088_RS1000000972565, D088_RS1000000984580, D088_RS1000000987575, D088_RS1000000974340, D088_RS1000000989570, D088_RS1000000972525, D088_RS1000000990050, D088_RS1000000974045, D088_RS1000000977940